Fatty acid biosynthesis - Wolbachia endosymbiont of Drosophila pseudotakahashii
KEGG pathway wev00061
Organism: Wolbachia endosymbiont of Drosophila pseudotakahashii (Prokaryotes > Bacteria > Alphaproteobacteria > Wolbachia)
Genes are placed on KEGG's reference pathway by orthology. The organism may not use every step.
Class: Metabolism > Lipid metabolism

Fatty acid biosynthesis, elongation (module M00083, complete in this genome)
(1) Acetyl-[acyl-carrier protein] + Malonyl-[acyl-carrier protein] => Acetoacetyl-[acp]. Acetyl-[acyl-carrier protein] + Malonyl-[acyl-carrier protein] <=> Acetoacetyl-[acp] + CO2 + Acyl-carrier protein (R04355, EC 2.3.1.179). Catalysed by 3-oxoacyl-[acyl-carrier-protein] synthase II: fabF (ONI09_00700).
(2) Acetoacetyl-[acp] <=> (3R)-3-Hydroxybutanoyl-[acyl-carrier protein]. (3R)-3-Hydroxybutanoyl-[acyl-carrier protein] + NADP+ <=> Acetoacetyl-[acp] + NADPH + H+ (R04533, EC 1.1.1.100). Catalysed by 3-oxoacyl-[acyl-carrier protein] reductase: fabG (ONI09_03020).
(3) (3R)-3-Hydroxybutanoyl-[acyl-carrier protein] <=> But-2-enoyl-[acyl-carrier protein]. (3R)-3-Hydroxybutanoyl-[acyl-carrier protein] <=> But-2-enoyl-[acyl-carrier protein] + H2O (R04428, EC 4.2.1.59). Catalysed by 3-hydroxyacyl-[acyl-carrier-protein] dehydratase: fabZ (ONI09_02160).
(4) But-2-enoyl-[acyl-carrier protein] <=> Butyryl-[acp]. Butyryl-[acp] + NAD+ <=> But-2-enoyl-[acyl-carrier protein] + NADH + H+ (R04429, EC 1.3.1.9). Catalysed by enoyl-[acyl-carrier protein] reductase I: ONI09_05605; enoyl-[acyl-carrier protein] reductase II: ONI09_00580. Alternatively: Butyryl-[acp] + NADP+ <=> But-2-enoyl-[acyl-carrier protein] + NADPH + H+ (R04430, EC 1.3.1.10). Catalysed by enoyl-[acyl-carrier protein] reductase I: ONI09_05605.
(5) Butyryl-[acp] + Malonyl-[acyl-carrier protein] => 3-Oxohexanoyl-[acp]. Butyryl-[acp] + Malonyl-[acyl-carrier protein] <=> 3-Oxohexanoyl-[acp] + CO2 + Acyl-carrier protein (R04952, EC 2.3.1.179). Catalysed by 3-oxoacyl-[acyl-carrier-protein] synthase II: fabF.
(6) 3-Oxohexanoyl-[acp] <=> (3R)-3-Hydroxyhexanoyl-[acyl-carrier protein]. (3R)-3-Hydroxyhexanoyl-[acyl-carrier protein] + NADP+ <=> 3-Oxohexanoyl-[acp] + NADPH + H+ (R04953, EC 1.1.1.100). Catalysed by 3-oxoacyl-[acyl-carrier protein] reductase: fabG.
(7) (3R)-3-Hydroxyhexanoyl-[acyl-carrier protein] <=> trans-Hex-2-enoyl-[acp]. (3R)-3-Hydroxyhexanoyl-[acyl-carrier protein] <=> trans-Hex-2-enoyl-[acp] + H2O (R04954, EC 4.2.1.59). Catalysed by 3-hydroxyacyl-[acyl-carrier-protein] dehydratase: fabZ.
(8) trans-Hex-2-enoyl-[acp] <=> Hexanoyl-[acp]. Hexanoyl-[acp] + NAD+ <=> trans-Hex-2-enoyl-[acp] + NADH + H+ (R04955, EC 1.3.1.9). Catalysed by enoyl-[acyl-carrier protein] reductase I: ONI09_05605; enoyl-[acyl-carrier protein] reductase II: ONI09_00580. Alternatively: Hexanoyl-[acp] + NADP+ <=> trans-Hex-2-enoyl-[acp] + NADPH + H+ (R04956, EC 1.3.1.10). Catalysed by enoyl-[acyl-carrier protein] reductase I: ONI09_05605.
(9) Hexanoyl-[acp] + Malonyl-[acyl-carrier protein] => 3-Oxooctanoyl-[acp]. Hexanoyl-[acp] + Malonyl-[acyl-carrier protein] <=> 3-Oxooctanoyl-[acp] + CO2 + Acyl-carrier protein (R04957, EC 2.3.1.179). Catalysed by 3-oxoacyl-[acyl-carrier-protein] synthase II: fabF.
(10) 3-Oxooctanoyl-[acp] <=> (3R)-3-Hydroxyoctanoyl-[acyl-carrier protein]. (3R)-3-Hydroxyoctanoyl-[acyl-carrier protein] + NADP+ <=> 3-Oxooctanoyl-[acp] + NADPH + H+ (R04536, EC 1.1.1.100). Catalysed by 3-oxoacyl-[acyl-carrier protein] reductase: fabG.
(11) (3R)-3-Hydroxyoctanoyl-[acyl-carrier protein] <=> trans-Oct-2-enoyl-[acp]. (3R)-3-Hydroxyoctanoyl-[acyl-carrier protein] <=> trans-Oct-2-enoyl-[acp] + H2O (R04537, EC 4.2.1.59). Catalysed by 3-hydroxyacyl-[acyl-carrier-protein] dehydratase: fabZ.
(12) trans-Oct-2-enoyl-[acp] <=> Octanoyl-[acp]. Octanoyl-[acp] + NAD+ <=> trans-Oct-2-enoyl-[acp] + NADH + H+ (R04958, EC 1.3.1.9). Catalysed by enoyl-[acyl-carrier protein] reductase I: ONI09_05605; enoyl-[acyl-carrier protein] reductase II: ONI09_00580. Alternatively: Octanoyl-[acp] + NADP+ <=> trans-Oct-2-enoyl-[acp] + NADPH + H+ (R04959, EC 1.3.1.10). Catalysed by enoyl-[acyl-carrier protein] reductase I: ONI09_05605.
(13) Octanoyl-[acp] + Malonyl-[acyl-carrier protein] => 3-Oxodecanoyl-[acp]. Octanoyl-[acp] + Malonyl-[acyl-carrier protein] <=> 3-Oxodecanoyl-[acp] + CO2 + Acyl-carrier protein (R04960, EC 2.3.1.179). Catalysed by 3-oxoacyl-[acyl-carrier-protein] synthase II: fabF.
(14) 3-Oxodecanoyl-[acp] <=> (3R)-3-Hydroxydecanoyl-[acyl-carrier protein]. (3R)-3-Hydroxydecanoyl-[acyl-carrier protein] + NADP+ <=> 3-Oxodecanoyl-[acp] + NADPH (R04534, EC 1.1.1.100). Catalysed by 3-oxoacyl-[acyl-carrier protein] reductase: fabG.
(15) (3R)-3-Hydroxydecanoyl-[acyl-carrier protein] <=> trans-Dec-2-enoyl-[acp]. (3R)-3-Hydroxydecanoyl-[acyl-carrier protein] <=> trans-Dec-2-enoyl-[acp] + H2O (R04535, EC 4.2.1.59). Catalysed by 3-hydroxyacyl-[acyl-carrier-protein] dehydratase: fabZ.
(16) trans-Dec-2-enoyl-[acp] <=> Decanoyl-[acp]. Decanoyl-[acp] + NAD+ <=> trans-Dec-2-enoyl-[acp] + NADH + H+ (R04961, EC 1.3.1.9). Catalysed by enoyl-[acyl-carrier protein] reductase I: ONI09_05605; enoyl-[acyl-carrier protein] reductase II: ONI09_00580. Alternatively: Decanoyl-[acp] + NADP+ <=> trans-Dec-2-enoyl-[acp] + NADPH + H+ (R04962, EC 1.3.1.10). Catalysed by enoyl-[acyl-carrier protein] reductase I: ONI09_05605.
(17) Decanoyl-[acp] + Malonyl-[acyl-carrier protein] => 3-Oxododecanoyl-[acp]. Decanoyl-[acp] + Malonyl-[acyl-carrier protein] <=> 3-Oxododecanoyl-[acp] + CO2 + Acyl-carrier protein (R04963, EC 2.3.1.179). Catalysed by 3-oxoacyl-[acyl-carrier-protein] synthase II: fabF.
(18) 3-Oxododecanoyl-[acp] <=> (3R)-3-Hydroxydodecanoyl-[acyl-carrier protein]. (3R)-3-Hydroxydodecanoyl-[acyl-carrier protein] + NADP+ <=> 3-Oxododecanoyl-[acp] + NADPH + H+ (R04964, EC 1.1.1.100). Catalysed by 3-oxoacyl-[acyl-carrier protein] reductase: fabG.
(19) (3R)-3-Hydroxydodecanoyl-[acyl-carrier protein] <=> trans-Dodec-2-enoyl-[acp]. (3R)-3-Hydroxydodecanoyl-[acyl-carrier protein] <=> trans-Dodec-2-enoyl-[acp] + H2O (R04965, EC 4.2.1.59). Catalysed by 3-hydroxyacyl-[acyl-carrier-protein] dehydratase: fabZ.
(20) trans-Dodec-2-enoyl-[acp] <=> Dodecanoyl-[acyl-carrier protein]. Dodecanoyl-[acyl-carrier protein] + NAD+ <=> trans-Dodec-2-enoyl-[acp] + NADH + H+ (R04724, EC 1.3.1.9). Catalysed by enoyl-[acyl-carrier protein] reductase I: ONI09_05605; enoyl-[acyl-carrier protein] reductase II: ONI09_00580. Alternatively: Dodecanoyl-[acyl-carrier protein] + NADP+ <=> trans-Dodec-2-enoyl-[acp] + NADPH + H+ (R04725, EC 1.3.1.10). Catalysed by enoyl-[acyl-carrier protein] reductase I: ONI09_05605.
(21) Dodecanoyl-[acyl-carrier protein] + Malonyl-[acyl-carrier protein] => 3-Oxotetradecanoyl-[acp]. Dodecanoyl-[acyl-carrier protein] + Malonyl-[acyl-carrier protein] <=> 3-Oxotetradecanoyl-[acp] + CO2 + Acyl-carrier protein (R04726, EC 2.3.1.179). Catalysed by 3-oxoacyl-[acyl-carrier-protein] synthase II: fabF.
(22) 3-Oxotetradecanoyl-[acp] <=> (3R)-3-Hydroxytetradecanoyl-[acyl-carrier protein]. (3R)-3-Hydroxytetradecanoyl-[acyl-carrier protein] + NADP+ <=> 3-Oxotetradecanoyl-[acp] + NADPH + H+ (R04566, EC 1.1.1.100). Catalysed by 3-oxoacyl-[acyl-carrier protein] reductase: fabG.
(23) (3R)-3-Hydroxytetradecanoyl-[acyl-carrier protein] <=> trans-Tetradec-2-enoyl-[acp]. (3R)-3-Hydroxytetradecanoyl-[acyl-carrier protein] <=> trans-Tetradec-2-enoyl-[acp] + H2O (R04568, EC 4.2.1.59). Catalysed by 3-hydroxyacyl-[acyl-carrier-protein] dehydratase: fabZ.
(24) trans-Tetradec-2-enoyl-[acp] <=> Tetradecanoyl-[acp]. Tetradecanoyl-[acp] + NAD+ <=> trans-Tetradec-2-enoyl-[acp] + NADH + H+ (R04966, EC 1.3.1.9). Catalysed by enoyl-[acyl-carrier protein] reductase I: ONI09_05605; enoyl-[acyl-carrier protein] reductase II: ONI09_00580. Alternatively: Tetradecanoyl-[acp] + NADP+ <=> trans-Tetradec-2-enoyl-[acp] + NADPH + H+ (R04967, EC 1.3.1.10). Catalysed by enoyl-[acyl-carrier protein] reductase I: ONI09_05605.
(25) Tetradecanoyl-[acp] + Malonyl-[acyl-carrier protein] => 3-Oxohexadecanoyl-[acp]. Tetradecanoyl-[acp] + Malonyl-[acyl-carrier protein] <=> 3-Oxohexadecanoyl-[acp] + CO2 + Acyl-carrier protein (R04968, EC 2.3.1.179). Catalysed by 3-oxoacyl-[acyl-carrier-protein] synthase II: fabF.
(26) 3-Oxohexadecanoyl-[acp] <=> (3R)-3-Hydroxypalmitoyl-[acyl-carrier protein]. (3R)-3-Hydroxypalmitoyl-[acyl-carrier protein] + NADP+ <=> 3-Oxohexadecanoyl-[acp] + NADPH + H+ (R04543, EC 1.1.1.100). Catalysed by 3-oxoacyl-[acyl-carrier protein] reductase: fabG.
(27) (3R)-3-Hydroxypalmitoyl-[acyl-carrier protein] <=> trans-Hexadec-2-enoyl-[acp]. (3R)-3-Hydroxypalmitoyl-[acyl-carrier protein] <=> trans-Hexadec-2-enoyl-[acp] + H2O (R04544, EC 4.2.1.59). Catalysed by 3-hydroxyacyl-[acyl-carrier-protein] dehydratase: fabZ.
(28) trans-Hexadec-2-enoyl-[acp] <=> Hexadecanoyl-[acp]. Hexadecanoyl-[acp] + NAD+ <=> trans-Hexadec-2-enoyl-[acp] + NADH + H+ (R04969, EC 1.3.1.9). Catalysed by enoyl-[acyl-carrier protein] reductase I: ONI09_05605; enoyl-[acyl-carrier protein] reductase II: ONI09_00580. Alternatively: Hexadecanoyl-[acp] + NADP+ <=> trans-Hexadec-2-enoyl-[acp] + NADPH + H+ (R04970, EC 1.3.1.10). Catalysed by enoyl-[acyl-carrier protein] reductase I: ONI09_05605.

Fatty acid biosynthesis, initiation (module M00082, partly present)
(1) Acetyl-CoA <=> Malonyl-CoA. Reaction R00742. No gene is listed for this step.
(2) Malonyl-CoA => Malonyl-[acyl-carrier protein]. Malonyl-CoA + Acyl-carrier protein <=> CoA + Malonyl-[acyl-carrier protein] (R01626, EC 2.3.1.39). Catalysed by [acyl-carrier-protein] S-malonyltransferase: fabD (ONI09_01665).
(3) From the substrate of step 1: Acetyl-CoA => Acetyl-[acyl-carrier protein]. Reaction R01624. No gene is listed for this step.
(4) Acetyl-[acyl-carrier protein] + Malonyl-[acyl-carrier protein] => Acetoacetyl-[acp]. Reaction R04355 (fabF), as in step 1 of module M00083.
* Alternative to steps 3-4: Acetyl-CoA + Malonyl-[acyl-carrier protein] => Acetoacetyl-[acp]. Acetyl-CoA + Malonyl-[acyl-carrier protein] <=> Acetoacetyl-[acp] + CoA + CO2 (R10707, EC 2.3.1.180). Catalysed by 3-oxoacyl-[acyl-carrier-protein] synthase III: ONI09_00900.

Further reactions
* Acyl-[acyl-carrier protein] + Malonyl-[acyl-carrier protein] => 3-Oxoacyl-[acyl-carrier protein]. Acyl-[acyl-carrier protein] + Malonyl-[acyl-carrier protein] <=> 3-Oxoacyl-[acyl-carrier protein] + CO2 + Acyl-carrier protein (R02768, EC 2.3.1.179). Catalysed by 3-oxoacyl-[acyl-carrier-protein] synthase II: fabF.
* 3-Oxoacyl-[acyl-carrier protein] <=> (3R)-3-Hydroxyacyl-[acyl-carrier protein]. (3R)-3-Hydroxyacyl-[acyl-carrier protein] + NADP+ <=> 3-Oxoacyl-[acyl-carrier protein] + NADPH + H+ (R02767, EC 1.1.1.100). Catalysed by 3-oxoacyl-[acyl-carrier protein] reductase: fabG.
* (3R)-3-Hydroxyacyl-[acyl-carrier protein] <=> trans-2,3-Dehydroacyl-[acyl-carrier protein]. (3R)-3-Hydroxyacyl-[acyl-carrier protein] <=> trans-2,3-Dehydroacyl-[acyl-carrier protein] + H2O (R10208, EC 4.2.1.59). Catalysed by 3-hydroxyacyl-[acyl-carrier-protein] dehydratase: fabZ.
* trans-2,3-Dehydroacyl-[acyl-carrier protein] <=> Acyl-[acyl-carrier protein]. Acyl-[acyl-carrier protein] + NAD+ <=> trans-2,3-Dehydroacyl-[acyl-carrier protein] + NADH + H+ (R01403, EC 1.3.1.9). Catalysed by enoyl-[acyl-carrier protein] reductase I: ONI09_05605; enoyl-[acyl-carrier protein] reductase II: ONI09_00580.
* trans-2,3-Dehydroacyl-[acyl-carrier protein] <=> Acyl-[acyl-carrier protein]. Acyl-[acyl-carrier protein] + NADP+ <=> trans-2,3-Dehydroacyl-[acyl-carrier protein] + NADPH + H+ (R01404, EC 1.3.1.10). Catalysed by enoyl-[acyl-carrier protein] reductase I: ONI09_05605.
* Hexadecanoyl-[acp] + Malonyl-[acyl-carrier protein] => 3-Oxostearoyl-[acp]. Hexadecanoyl-[acp] + Malonyl-[acyl-carrier protein] <=> 3-Oxostearoyl-[acp] + Acyl-carrier protein + CO2 (R07762, EC 2.3.1.179). Catalysed by 3-oxoacyl-[acyl-carrier-protein] synthase II: fabF.
* 3-Oxostearoyl-[acp] <=> (3R)-3-Hydroxyoctadecanoyl-[acyl-carrier protein]. 3-Oxostearoyl-[acp] + NADPH + H+ <=> (3R)-3-Hydroxyoctadecanoyl-[acyl-carrier protein] + NADP+ (R07763, EC 1.1.1.100). Catalysed by 3-oxoacyl-[acyl-carrier protein] reductase: fabG.
* (3R)-3-Hydroxyoctadecanoyl-[acyl-carrier protein] <=> (2E)-Octadecenoyl-[acp]. (3R)-3-Hydroxyoctadecanoyl-[acyl-carrier protein] <=> (2E)-Octadecenoyl-[acp] + H2O (R07764, EC 2.3.1.-, 4.2.1.-). Catalysed by 3-hydroxyacyl-[acyl-carrier-protein] dehydratase: fabZ.
* (2E)-Octadecenoyl-[acp] <=> Octadecanoyl-[acyl-carrier protein]. (2E)-Octadecenoyl-[acp] + NADH + H+ <=> Octadecanoyl-[acyl-carrier protein] + NAD+ (R07765, EC 1.3.1.9). Catalysed by enoyl-[acyl-carrier protein] reductase I: ONI09_05605; enoyl-[acyl-carrier protein] reductase II: ONI09_00580.

Other genes on the map
* acpP (ONI09_00695): acyl carrier protein [K02078]

Compounds on the reference map, across all species
Acetyl-CoA; Malonyl-CoA; Palmitoyl-CoA; Acyl-[acyl-carrier protein]; Acyl-carrier protein; Hexadecanoic acid; Malonate; Long-chain fatty acid; 3-Oxoacyl-[acyl-carrier protein]; trans-2,3-Dehydroacyl-[acyl-carrier protein]; (9Z)-Octadecenoic acid; Oleoyl-[acyl-carrier protein]; Malonyl-[acyl-carrier protein]; (3R)-3-Hydroxyacyl-[acyl-carrier protein]; Octadecanoic acid; Decanoic acid; Dodecanoic acid; Long-chain acyl-CoA; Acetyl-[acyl-carrier protein]; Octadecanoyl-[acyl-carrier protein]; cis-Dec-3-enoyl-[acp]; But-2-enoyl-[acyl-carrier protein]; (3R)-3-Hydroxybutanoyl-[acyl-carrier protein]; (3R)-3-Hydroxydecanoyl-[acyl-carrier protein]; (3R)-3-Hydroxyoctanoyl-[acyl-carrier protein]; (3R)-3-Hydroxypalmitoyl-[acyl-carrier protein]; (3R)-3-Hydroxytetradecanoyl-[acyl-carrier protein]; Dodecanoyl-[acyl-carrier protein]; Acetoacetyl-[acp]; Butyryl-[acp]; 3-Oxohexanoyl-[acp]; (3R)-3-Hydroxyhexanoyl-[acyl-carrier protein]; trans-Hex-2-enoyl-[acp]; Hexanoyl-[acp]; 3-Oxooctanoyl-[acp]; trans-Oct-2-enoyl-[acp]; Octanoyl-[acp]; 3-Oxodecanoyl-[acp]; trans-Dec-2-enoyl-[acp]; Decanoyl-[acp]; 3-Oxododecanoyl-[acp]; (3R)-3-Hydroxydodecanoyl-[acyl-carrier protein]; trans-Dodec-2-enoyl-[acp]; 3-Oxotetradecanoyl-[acp]; trans-Tetradec-2-enoyl-[acp]; Tetradecanoyl-[acp]; 3-Oxohexadecanoyl-[acp]; trans-Hexadec-2-enoyl-[acp]; Hexadecanoyl-[acp]; Octanoic acid; Tetradecanoic acid; (9Z)-Hexadecenoic acid; 3-Oxostearoyl-[acp]; (3R)-3-Hydroxyoctadecanoyl-[acyl-carrier protein]; (2E)-Octadecenoyl-[acp]; Hexadecenoyl-[acyl-carrier protein]; Long-chain acyl-[acyl-carrier protein]; n-7 Unsaturated acyl-[acyl-carrier protein]

Modules complete in this genome
* Fatty acid biosynthesis, elongation (M00083)

Related pathways
* Citrate cycle (TCA cycle); Glycerolipid metabolism; Glycerophospholipid metabolism; Pyruvate metabolism; Lipoic acid metabolism
